One subsystem of SRR9220508.asm1 (Gibbons-Lab/2021_microbiome_course_data), a genome-scale metabolic model of an organism or community that the file does not name: 7 reactions and 6 genes.
The model file names no subsystems; reactions are grouped by the subsystem or pathway that their identifiers have in BiGG, VMH, KEGG or MetaCyc, so a group may be only a fragment of its pathway.

1. Adenosylcobinamide-phosphate synthase, EC 6.3.1.10
   Adenosyl-cobyric acid + D-1-Aminopropan-2-ol O-phosphate + ATP → Adenosyl cobinamide phosphate + ADP + H+ + Phosphate  (cytosol)
   Genes: k141_111_223 or k141_111_236
   Rhea 21896, 21897; KEGG R06529; MetaNetX MNXR95439

2. Hydroxymethylpyrimidine kinase (CTP)
   4-Amino-5-hydroxymethyl-2-methylpyrimidine + CTP → 4-Amino-2-methyl-5-phosphomethylpyrimidine + CDP + H+  (cytosol)
   Genes: k141_111_151
   MetaNetX MNXR143165

3. Hydroxymethylpyrimidine kinase (UTP)
   4-Amino-5-hydroxymethyl-2-methylpyrimidine + UTP → 4-Amino-2-methyl-5-phosphomethylpyrimidine + H+ + UDP  (cytosol)
   Genes: k141_111_151
   MetaNetX MNXR143166

4. Hydroxymethylpyrimidine kinase (GTP)
   4-Amino-5-hydroxymethyl-2-methylpyrimidine + GTP → 4-Amino-2-methyl-5-phosphomethylpyrimidine + GDP + H+  (cytosol)
   Genes: k141_111_151
   MetaNetX MNXR143167

5. 5,10-methylenetetrahydrofolate reductase (FADH2), EC 1.7.99.5
   FADH2 + H+ + 5,10-Methylenetetrahydrofolate → 5-Methyltetrahydrofolate + FAD  (cytosol)
   Genes: k141_76_8
   MetaNetX MNXR101753

6. Phosphopantothenate-cysteine ligase, EC 6.3.2.5
   D-4'-Phosphopantothenate + CTP + L-Cysteine → N-((R)-4-Phosphopantothenoyl)-L-cysteine + CDP + H+ + Phosphate  (cytosol)
   Genes: k141_108_57
   MetaNetX MNXR103118

7. Protoporphyrinogen oxidase (anaerobic, menaquinone)
   3 Menaquinone 8 + Protoporphyrinogen IX → 3 Menaquinol 8 + Protoporphyrin  (cytosol)
   Genes: k141_94_1
   Rhea 30575, 30576; MetaNetX MNXR103129

Genes: k141_111_223, k141_111_236, k141_111_151, k141_76_8, k141_108_57, k141_94_1

Subsystem: Vitamins and Cofactor Biosynthesis